Path2Models BMID000000142476: Aflatoxin biosynthesis
Organism: Myxococcus stipitatus (strain DSM 14675 / JCM 12634 / Mx s8)
1 reaction and 7 genes.
The model assigns no subsystems; reactions are grouped by the KEGG pathway of their KEGG reaction, so a group may be only a fragment of its pathway. Arrows are two-way because the pipeline did not curate directions.

1. Acetyl-CoA:carbon-dioxide ligase (ADP-forming), EC 6.4.1.2
   H(+) + malonyl-CoA(5-) + ADP + phosphate <-> acetyl-CoA(4-) + ATP + bicarbonate  (intracellular)
   Genes: MYSTI_01159 or MYSTI_03110 or MYSTI_03887 or MYSTI_06184 or MYSTI_06185 or MYSTI_06353 or MYSTI_06354

Genes: MYSTI_01159, MYSTI_03110, MYSTI_03887, MYSTI_06184, MYSTI_06185, MYSTI_06353, MYSTI_06354